A KEGG organism pathway
Organism: Pseudomonas aeruginosa PAO1 (Prokaryotes > Bacteria > other Gammaproteobacteria > Pseudomonas)
The steps and any description are KEGG's general ones. This genome's genes are matched to them by orthology.

Reaction sequence 1:
(1) Benzoate => (1R,6S)-1,6-Dihydroxycyclohexa-2,4-diene-1-carboxylate. Benzoate + NADH + H+ + Oxygen <=> (1R,6S)-1,6-Dihydroxycyclohexa-2,4-diene-1-carboxylate + NAD+ (R05621, EC 1.14.12.10). Catalysed by benzoate/toluate 1,2-dioxygenase subunit alpha: xylX (PA2518); benzoate/toluate 1,2-dioxygenase subunit beta: xylY (PA2517); benzoate/toluate 1,2-dioxygenase reductase component: xylZ (PA2516).
(2) (1R,6S)-1,6-Dihydroxycyclohexa-2,4-diene-1-carboxylate => Catechol. (1R,6S)-1,6-Dihydroxycyclohexa-2,4-diene-1-carboxylate + NAD+ <=> Catechol + NADH + CO2 + H+ (R00813, EC 1.3.1.25). Catalysed by dihydroxycyclohexadiene carboxylate dehydrogenase: xylL (PA2515).
(3) New starting compound: Toluate => cis-1,2-Dihydroxy-4-methylcyclohexa-3,5-diene-1-carboxylate. Toluate + Oxygen + NADH + H+ <=> cis-1,2-Dihydroxy-4-methylcyclohexa-3,5-diene-1-carboxylate + NAD+ (R05290, EC 1.14.12.-). Catalysed by benzoate/toluate 1,2-dioxygenase subunit alpha: xylX; benzoate/toluate 1,2-dioxygenase subunit beta: xylY; benzoate/toluate 1,2-dioxygenase reductase component: xylZ.
(4) cis-1,2-Dihydroxy-4-methylcyclohexa-3,5-diene-1-carboxylate => 4-Methylcatechol. cis-1,2-Dihydroxy-4-methylcyclohexa-3,5-diene-1-carboxylate + NAD+ <=> 4-Methylcatechol + CO2 + NADH + H+ (R05292, EC 1.3.1.67). Catalysed by dihydroxycyclohexadiene carboxylate dehydrogenase: xylL.
(5) New starting compound: o-Toluate => 1,2-Dihydroxy-6-methylcyclohexa-3,5-dienecarboxylate. o-Toluate + Oxygen + NADH + H+ <=> 1,2-Dihydroxy-6-methylcyclohexa-3,5-dienecarboxylate + NAD+ (R05428, EC 1.14.12.-). Catalysed by benzoate/toluate 1,2-dioxygenase subunit alpha: xylX; benzoate/toluate 1,2-dioxygenase subunit beta: xylY; benzoate/toluate 1,2-dioxygenase reductase component: xylZ.
(6) 1,2-Dihydroxy-6-methylcyclohexa-3,5-dienecarboxylate => 2,3-Dihydroxytoluene. 1,2-Dihydroxy-6-methylcyclohexa-3,5-dienecarboxylate + NAD+ <=> 2,3-Dihydroxytoluene + NADH + CO2 + H+ (R05314, EC 1.3.1.68). Catalysed by dihydroxycyclohexadiene carboxylate dehydrogenase: xylL.
(7) New starting compound: m-Methylbenzoate => 1,6-Dihydroxy-5-methylcyclohexa-2,4-dienecarboxylate. m-Methylbenzoate + NADH + Oxygen + H+ <=> 1,6-Dihydroxy-5-methylcyclohexa-2,4-dienecarboxylate + NAD+ (R05665, EC 1.14.12.-). Catalysed by benzoate/toluate 1,2-dioxygenase subunit alpha: xylX; benzoate/toluate 1,2-dioxygenase subunit beta: xylY; benzoate/toluate 1,2-dioxygenase reductase component: xylZ.
(8) 1,6-Dihydroxy-5-methylcyclohexa-2,4-dienecarboxylate => 2,3-Dihydroxytoluene. 1,6-Dihydroxy-5-methylcyclohexa-2,4-dienecarboxylate + NAD+ <=> 2,3-Dihydroxytoluene + CO2 + NADH + H+ (R05309, EC 1.3.1.-). Catalysed by dihydroxycyclohexadiene carboxylate dehydrogenase: xylL.

Reaction sequence 2:
(1) 3,4-Dihydroxyphenylacetate => 2-Hydroxy-5-carboxymethylmuconate semialdehyde. 3,4-Dihydroxyphenylacetate + Oxygen <=> 2-Hydroxy-5-carboxymethylmuconate semialdehyde (R03303, EC 1.13.11.15). Catalysed by 3,4-dihydroxyphenylacetate 2,3-dioxygenase: hpcB (PA4124).
(2) 2-Hydroxy-5-carboxymethylmuconate semialdehyde => 5-Carboxymethyl-2-hydroxymuconate. 2-Hydroxy-5-carboxymethylmuconate semialdehyde + NAD+ + H2O <=> 5-Carboxymethyl-2-hydroxymuconate + NADH + H+ (R04418, EC 1.2.1.60). Catalysed by 5-carboxymethyl-2-hydroxymuconic-semialdehyde dehydrogenase: hpcC (PA4123).
(3) 5-Carboxymethyl-2-hydroxymuconate <=> 5-Carboxy-2-oxohept-3-enedioate (R04379, EC 5.3.3.10). Catalysed by 5-carboxymethyl-2-hydroxymuconate isomerase: PA1966, hpcD (PA4125).
(4) 5-Carboxy-2-oxohept-3-enedioate => 2-Hydroxyhepta-2,4-dienedioate. 5-Carboxy-2-oxohept-3-enedioate <=> 2-Hydroxyhepta-2,4-dienedioate + CO2 (R04380, EC 4.1.1.68). Catalysed by 5-oxopent-3-ene-1,2,5-tricarboxylate decarboxylase / 2-hydroxyhepta-2,4-diene-1,7-dioate isomerase: PA4121, PA4122.
(5) 2-Hydroxyhepta-2,4-dienedioate => 2-Oxohept-3-enedioate. 2-Oxohept-3-enedioate <=> 2-Hydroxyhepta-2,4-dienedioate (R04134, EC 5.3.3.-). Catalysed by 5-oxopent-3-ene-1,2,5-tricarboxylate decarboxylase / 2-hydroxyhepta-2,4-diene-1,7-dioate isomerase: PA4121, PA4122.

Reaction sequence 3:
(1) Catechol => cis,cis-Muconate. Catechol + Oxygen <=> cis,cis-Muconate (R00817, EC 1.13.11.1). Catalysed by catechol 1,2-dioxygenase: catA (PA2507).
(2) cis,cis-Muconate <=> (S)-5-Oxo-2,5-dihydrofuran-2-acetate (R06989, EC 5.5.1.1). Catalysed by muconate cycloisomerase: catB (PA2509).
(3) (S)-5-Oxo-2,5-dihydrofuran-2-acetate <=> 2-Oxo-2,3-dihydrofuran-5-acetate (R06990, EC 5.3.3.4). Catalysed by muconolactone D-isomerase: catC (PA2508).
(4) 2-Oxo-2,3-dihydrofuran-5-acetate => 3-Oxoadipate. 2-Oxo-2,3-dihydrofuran-5-acetate + H2O <=> 3-Oxoadipate (R02991, EC 3.1.1.24). Catalysed by 3-oxoadipate enol-lactonase: pcaD (PA0231), PA0480, PA3226.

Further reactions:
p-Cumate => cis-2,3-Dihydroxy-2,3-dihydro-p-cumate. p-Cumate + Oxygen + NADH + H+ <=> cis-2,3-Dihydroxy-2,3-dihydro-p-cumate + NAD+ (R05247, EC 1.14.12.25). Catalysed by p-cumate 2,3-dioxygenase subunit alpha: PA2083; p-cumate 2,3-dioxygenase subunit beta: PA2085.
4-Methylcatechol => 3-Methyl-cis,cis-hexadienedioate. 4-Methylcatechol + Oxygen <=> 3-Methyl-cis,cis-hexadienedioate (R05299, EC 1.13.11.1). Catalysed by catechol 1,2-dioxygenase: catA.
3-Methyl-cis,cis-hexadienedioate <=> 3-Methylmuconolactone (R09229, EC 5.5.1.1). Catalysed by muconate cycloisomerase: catB.
Toluate => cis-1,2-Dihydroxy-4-methylcyclohexa-3,5-diene-1-carboxylate. Toluate + Oxygen + NADPH + H+ <=> cis-1,2-Dihydroxy-4-methylcyclohexa-3,5-diene-1-carboxylate + NADP+ (R05291, EC 1.14.12.-). Catalysed by benzoate/toluate 1,2-dioxygenase subunit alpha: xylX; benzoate/toluate 1,2-dioxygenase subunit beta: xylY; benzoate/toluate 1,2-dioxygenase reductase component: xylZ.
cis-1,2-Dihydroxy-4-methylcyclohexa-3,5-diene-1-carboxylate => 4-Methylcatechol. cis-1,2-Dihydroxy-4-methylcyclohexa-3,5-diene-1-carboxylate + NADP+ <=> 4-Methylcatechol + CO2 + NADPH + H+ (R05293, EC 1.3.1.67). Catalysed by dihydroxycyclohexadiene carboxylate dehydrogenase: xylL.
3,4-Dihydroxybenzoate => 3-Carboxy-cis,cis-muconate. 3,4-Dihydroxybenzoate + Oxygen <=> 3-Carboxy-cis,cis-muconate (R01631, EC 1.13.11.3). Catalysed by protocatechuate 3,4-dioxygenase, alpha subunit: pcaG (PA0154); protocatechuate 3,4-dioxygenase, beta subunit: pcaH (PA0153).
3-Carboxy-cis,cis-muconate => 2-Carboxy-2,5-dihydro-5-oxofuran-2-acetate. 2-Carboxy-2,5-dihydro-5-oxofuran-2-acetate <=> 3-Carboxy-cis,cis-muconate (R03307, EC 5.5.1.2). Catalysed by 3-carboxy-cis,cis-muconate cycloisomerase: pcaB (PA0230).
2-Carboxy-2,5-dihydro-5-oxofuran-2-acetate => 2-Oxo-2,3-dihydrofuran-5-acetate. 2-Carboxy-2,5-dihydro-5-oxofuran-2-acetate <=> 2-Oxo-2,3-dihydrofuran-5-acetate + CO2 (R03470, EC 4.1.1.44). Catalysed by 4-carboxymuconolactone decarboxylase: pcaC (PA0232), PA4486.
4-Hydroxybenzoate => 3,4-Dihydroxybenzoate. 4-Hydroxybenzoate + Oxygen + NADPH + H+ <=> 3,4-Dihydroxybenzoate + NADP+ + H2O (R01298, EC 1.14.13.2). Catalysed by p-hydroxybenzoate 3-monooxygenase: pobA (PA0247).
Benzoate => (1R,6S)-1,6-Dihydroxycyclohexa-2,4-diene-1-carboxylate. Benzoate + NADPH + H+ + Oxygen <=> (1R,6S)-1,6-Dihydroxycyclohexa-2,4-diene-1-carboxylate + NADP+ (R05622, EC 1.14.12.10). Catalysed by benzoate/toluate 1,2-dioxygenase subunit alpha: xylX; benzoate/toluate 1,2-dioxygenase subunit beta: xylY; benzoate/toluate 1,2-dioxygenase reductase component: xylZ.
Phenol => 4-Hydroxybenzoate. 4-Hydroxybenzoate <=> Phenol + CO2 (R01238, EC 4.1.1.61). Catalysed by flavin prenyltransferase: PA4019.
epsilon-Caprolactone => 6-Hydroxyhexanoic acid. epsilon-Caprolactone + H2O <=> 6-Hydroxyhexanoic acid (R03751, EC 3.1.1.83). Catalysed by epsilon-lactone hydrolase: PA2098.
4-Hydroxyphenylacetate => 3,4-Dihydroxyphenylacetate. 4-Hydroxyphenylacetate + Oxygen + NADH + H+ <=> 3,4-Dihydroxyphenylacetate + NAD+ + H2O (R02698, EC 1.14.14.9). Catalysed by 4-hydroxyphenylacetate 3-monooxygenase: hpaA (PA4091); flavin reductase (NADH): hpaC (PA4092).
(4R,7R)-4-Isopropenyl-7-methyl-2-oxo-oxepanone => (3R)-6-Hydroxy-3-isopropenyl-heptanoate. (4R,7R)-4-Isopropenyl-7-methyl-2-oxo-oxepanone + H2O <=> (3R)-6-Hydroxy-3-isopropenyl-heptanoate (R06390, EC 3.1.1.83). Catalysed by epsilon-lactone hydrolase: PA2098.
1-Hydroxymethylnaphthalene => 1-Naphthaldehyde. 1-Hydroxymethylnaphthalene + NAD+ <=> 1-Naphthaldehyde + NADH + H+ (R06917, EC 1.1.1.1). Catalysed by S-(hydroxymethyl)glutathione dehydrogenase / alcohol dehydrogenase: adhC (PA3629); alcohol dehydrogenase, propanol-preferring: adhA (PA5427).
(2-Naphthyl)methanol => 2-Naphthaldehyde. (2-Naphthyl)methanol + NAD+ <=> 2-Naphthaldehyde + NADH + H+ (R06927, EC 1.1.1.1). Catalysed by S-(hydroxymethyl)glutathione dehydrogenase / alcohol dehydrogenase: adhC; alcohol dehydrogenase, propanol-preferring: adhA.
2-Fluorobenzoate => 6-Fluorocyclohexadiene-cis,cis-1,2-diol-1-carboxylate. 2-Fluorobenzoate + NADH + H+ + Oxygen <=> 6-Fluorocyclohexadiene-cis,cis-1,2-diol-1-carboxylate + NAD+ (R08101, EC 1.14.12.10). Catalysed by benzoate/toluate 1,2-dioxygenase subunit alpha: xylX; benzoate/toluate 1,2-dioxygenase subunit beta: xylY; benzoate/toluate 1,2-dioxygenase reductase component: xylZ.
3-Fluorobenzoate => 5-Fluorocyclohexadiene-cis,cis-1,2-diol-1-carboxylate. 3-Fluorobenzoate + NADH + H+ + Oxygen <=> 5-Fluorocyclohexadiene-cis,cis-1,2-diol-1-carboxylate + NAD+ (R08109, EC 1.14.12.10). Catalysed by benzoate/toluate 1,2-dioxygenase subunit alpha: xylX; benzoate/toluate 1,2-dioxygenase subunit beta: xylY; benzoate/toluate 1,2-dioxygenase reductase component: xylZ.
5-Fluorocyclohexadiene-cis,cis-1,2-diol-1-carboxylate => 4-Fluorocatechol. 5-Fluorocyclohexadiene-cis,cis-1,2-diol-1-carboxylate + NAD+ <=> 4-Fluorocatechol + NADH + CO2 + H+ (R08112, EC 1.3.1.25). Catalysed by dihydroxycyclohexadiene carboxylate dehydrogenase: xylL.
4-Fluorobenzoate => 4-Fluorocyclohexadiene-cis,cis-1,2-diol-1-carboxylate. 4-Fluorobenzoate + NADH + H+ + Oxygen <=> 4-Fluorocyclohexadiene-cis,cis-1,2-diol-1-carboxylate + NAD+ (R08110, EC 1.14.12.10). Catalysed by benzoate/toluate 1,2-dioxygenase subunit alpha: xylX; benzoate/toluate 1,2-dioxygenase subunit beta: xylY; benzoate/toluate 1,2-dioxygenase reductase component: xylZ.
4-Fluorocyclohexadiene-cis,cis-1,2-diol-1-carboxylate => 4-Fluorocatechol. 4-Fluorocyclohexadiene-cis,cis-1,2-diol-1-carboxylate + NAD+ <=> 4-Fluorocatechol + NADH + CO2 + H+ (R08113, EC 1.3.1.25). Catalysed by dihydroxycyclohexadiene carboxylate dehydrogenase: xylL.

Name of this pathway: Degradation of aromatic compounds - Pseudomonas aeruginosa PAO1
KEGG pathway pae01220
Class: Pathway map

Microorganisms are known to be capable of degrading diverse chemical substances including man-made chemicals in the environment that are mostly aromatic compounds. This diagram illustrates combination patterns of reaction modules for biodegradation of aromatic compounds, consisting of three main types of ring dihydroxylation modules, followed by meta- or ortho-cleavage modules, together with an optional preprocessing module for converting methyl group to carboxyl group on the aromatic ring.

Modules complete in this genome:
Homoprotocatechuate degradation, homoprotocatechuate => 2-oxohept-3-enedioate (M00533)
Benzoate degradation, benzoate => catechol / methylbenzoate => methylcatechol (M00551)
Catechol ortho-cleavage, catechol => 3-oxoadipate (M00568)
